One subsystem of AGORA2 Enterococcus faecium HF50105, a genome-scale metabolic model of Enterococcus faecium HF50105, version 2.01: 8 reactions and 8 genes.

1. aspartate-semialdehyde dehydrogenase, EC 1.2.1.11
   L-Aspartate 4-semialdehyde + NADP+ + phosphate ⇌ 4-Phospho-L-aspartate + H+ + NADPH  (cytosol)
   Genes: 1157481.3.2230_2.peg

2. aspartate kinase, EC 2.7.2.4
   L-aspartate + ATP ⇌ 4-Phospho-L-aspartate + ADP  (cytosol)
   Genes: 1157481.3.2229.peg

3. glycine cleavage complex, EC 2.1.2.10
   S-Aminomethyldihydrolipoylprotein + 5,6,7,8-Tetrahydrofolate → Dihydrolipolprotein + 5,10-Methylenetetrahydrofolate + Ammonium  (cytosol)
   Genes: unknown gene and SQY_RS13770

4. glycine-cleavage complex, EC 1.8.1.4
   Dihydrolipolprotein + NAD+ → H+ + Lipoylprotein + NADH  (cytosol)
   Genes: (SQY_RS13770 and unknown genes and SQY_RS13770)

5. Glycine Hydroxymethyltransferase, Reversible, EC 2.1.2.1
   L-serine + 5,6,7,8-Tetrahydrofolate ⇌ Glycine + H2O + 5,10-Methylenetetrahydrofolate  (cytosol)
   Genes: 1157481.3.629.peg

6. glycine C-acetyltransferase, EC 2.3.1.29
   Acetyl-CoA + Glycine ⇌ L-2-amino-3-oxobutanoic acid + CoA  (cytosol)
   Genes: 1157481.3.1211_4.peg

7. 3-Phospho-D-glycerateNAD+ 2-oxidoreductase, EC 1.1.1.95
   3-Phospho-D-glycerate + NAD+ ⇌ 3-phosphonatooxypyruvate(3-) + H+ + NADH  (cytosol)
   Genes: 1157481.3.1571.peg or 1157481.3.590.peg

8. L-threonine dehydrogenase, EC 1.1.1.103
   NAD+ + L-threonine → L-2-amino-3-oxobutanoic acid + H+ + NADH  (cytosol)
   Genes: 1157481.3.1210.peg

Subsystem: Glycine, serine, alanine, and threonine metabolism